Cardiolipin Biosynthesis CL(18:1(9Z)/18:1(9Z)/18:1(9Z)/18:2(9Z,11Z)) (SMP0292077)

Organism: Mus musculus
Category: Metabolite Pathway / Metabolic

Reactions among these elements
1. Dihydroxyacetone phosphate + NADH => Glycerol 3-phosphate + NAD; enzyme: Glycerol-3-phosphate dehydrogenase [NAD(+)], cytoplasmic (Gpd1)
2. Oleoyl-CoA + Glycerol 3-phosphate => Coenzyme A + LysoPA(18:1(9Z)/0:0); enzyme: Glycerol-3-phosphate acyltransferase (Gpam), glycerol-3-phosphate acyltransferase
3. LysoPA(18:1(9Z)/0:0) + Oleoyl-CoA => PA(18:1(9Z)/18:1(9Z)) + Coenzyme A; enzyme: 1-Acyl-sn-glycerol-3-phosphate acyltransferase epsilon (Agpat5)
4. Cytidine triphosphate + PA(18:1(9Z)/18:1(9Z)) => Pyrophosphate + CDP-DG(18:1(9Z)/18:1(9Z)); enzyme: Phosphatidate cytidylyltransferase 2 (Cds2)
5. CDP-DG(18:1(9Z)/18:1(9Z)) + Glycerol 3-phosphate => PGP(18:1(9Z)/18:1(9Z)) + Cytidine monophosphate; enzyme: CDP-diacylglycerol--glycerol-3-phosphate 3-phosphatidyltransferase, mitochondrial (Pgs1)

Proteins
Glycerol-3-phosphate dehydrogenase [NAD(+)], cytoplasmic (Gpd1, P13707); Glycerol-3-phosphate dehydrogenase [NAD(+)], cytoplasmic (Gpd1, Q5DTS5); 1-Acyl-sn-glycerol-3-phosphate acyltransferase epsilon (Agpat5, Q9D1E8); 1-acyl-sn-glycerol-3-phosphate acyltransferase epsilon (Agpat5, Q8CGN6); Phosphatidate cytidylyltransferase 2 (Cds2, Q99L43); Phosphatidate cytidylyltransferase 2 (Cds2, Q6NSU1); CDP-diacylglycerol--glycerol-3-phosphate 3-phosphatidyltransferase, mitochondrial (Pgs1, Q8BHF7); CDP-diacylglycerol--glycerol-3-phosphate 3-phosphatidyltransferase, mitochondrial (Pgs1, Q8R4R7); Phosphatidylglycerophosphatase and protein-tyrosine phosphatase 1 (Ptpmt1, Q66GT5); Phosphatidylglycerophosphatase and protein-tyrosine phosphatase 1 (Ptpmt1, Q9D622); Glycerol-3-phosphate acyltransferase; Cardiolipin synthase

Genes in the diagram
Gpam, Crls1

Metabolites
CDP-DG(18:1(9Z)/18:1(9Z)); Coenzyme A; Cytidine monophosphate; Cytidine triphosphate; Dihydroxyacetone phosphate; Glycerol 3-phosphate; Hydrogen Ion; LysoPA(18:1(9Z)/0:0); NAD; NADH; Oleoyl-CoA; PA(18:1(9Z)/18:1(9Z)); PG(16:0/16:0); PGP(18:1(9Z)/18:1(9Z)); Phosphate; Pyrophosphate; Water

Description
Cardiolipin (CL) is an important component of the inner mitochondrial membrane where it constitutes about 20% of the total lipid composition. It is essential for the optimal function of numerous enzymes that are involved in mitochondrial energy metabolism (Wikipedia). Cardiolipin biosynthesis occurs mainly in the mitochondria, but there also exists an alternative synthesis route for CDP-diacylglycerol that takes place in the endoplasmic reticulum. This second route may supplement this pathway. All membrane-localized enzymes are coloured dark green in the image. First, dihydroxyacetone phosphate (or glycerone phosphate) from glycolysis is used by the cytosolic enzyme glycerol-3-phosphate dehydrogenase [NAD(+)] to synthesize sn-glycerol 3-phosphate. Second, the mitochondrial outer membrane enzyme glycerol-3-phosphate acyltransferase esterifies an acyl-group to the sn-1 position of sn-glycerol 3-phosphate to form 1-acyl-sn-glycerol 3-phosphate (lysophosphatidic acid or LPA). Third, the enzyme 1-acyl-sn-glycerol-3-phosphate acyltransferase converts LPA into phosphatidic acid (PA or 1,2-diacyl-sn-glycerol 3-phosphate) by esterifying an acyl-group to the sn-2 position of the glycerol backbone. PA is then transferred to the inner mitochondrial membrane to continue cardiolipin synthesis. Fourth, magnesium-dependent phosphatidate cytidylyltransferase catalyzes the conversion of PA into CDP-diacylglycerol. Fifth, CDP-diacylglycerol--glycerol-3-phosphate 3-phosphatidyltransferase synthesizes phosphatidylglycerophosphate (PGP). Sixth, phosphatidylglycerophosphatase and protein-tyrosine phosphatase dephosphorylates PGP to form phosphatidylglycerol (PG). Last, cardiolipin synthase catalyzes the synthesis of cardiolipin by transferring a phosphatidyl group from a second CDP-diacylglycerol to PG. It requires a divalent metal cation cofactor.

References
PMID 3027100, PMID 3755721, PMID 3015943, PMID 1721057, PMID 16682971, PMID 16141072